One subsystem of GCF_051065075.1 (pascalaldo/bigg_models_data), a genome-scale metabolic model of an organism or community that the file does not name: 4 reactions and 3 genes.
The model file names no subsystems; reactions are grouped by the subsystem or pathway that their identifiers have in BiGG, VMH, KEGG or MetaCyc, so a group may be only a fragment of its pathway.

- 2,3-Dihydrodipicolinate + H+ + Nicotinamide adenine dinucleotide - reduced → Nicotinamide adenine dinucleotide + 2,3,4,5-Tetrahydrodipicolinate in the cytosol. Dihydrodipicolinate reductase (NADH) reversible (EC 1.3.1.26), encoded by CLOINNGCF_051065075_05975.
- Acetyl-CoA + H2O + 2,3,4,5-Tetrahydrodipicolinate ⇌ Coenzyme A + N-Acetyl-L-2-amino-6-oxopimelate in the cytosol. L-2,3,4,5-tetrahydrodipicolinate N2-acetyltransferase (EC 2.3.1.-, 2.3.1.89), encoded by CLOINNGCF_051065075_05980.
- L-Glutamate + N-Acetyl-L-2-amino-6-oxopimelate ⇌ 2-Oxoglutarate + N6-Acetyl-LL-2,6-diaminoheptanedioate in the cytosol. E N-acetyl-L,L-diaminopimelate aminotransferase (EC 2.6.1.-), no gene assigned.
- H2O + N6-Acetyl-LL-2,6-diaminoheptanedioate ⇌ LL-2,6-Diaminoheptanedioate + Acetate in the cytosol. N-acetyl-L,L-diaminopimelate deacetylase (EC 3.5.1.47), encoded by CLOINNGCF_051065075_05950.

Subsystem: Lysine biosynthesis